A KEGG organism pathway
Organism: Rhodococcus erythropolis BG43 (Prokaryotes > Bacteria > Actinomycetota > Rhodococcus)
Projected from a reference pathway through KEGG orthologs, so not all of it need apply to this organism.
Only part of this genome's gene assignments is listed here.

[Reaction sequence 1 (genes listed for only part of it)]
1. Pyruvate => (R)-2-Methylmalate. Reaction R07399.
2. (R)-2-Methylmalate <=> 2-Methylmaleate. (R)-2-Methylmalate <=> 2-Methylmaleate + H2O (R03896, EC 4.2.1.35). Catalysed by 3-isopropylmalate/(R)-2-methylmalate dehydratase large subunit: XU06_11515; 3-isopropylmalate/(R)-2-methylmalate dehydratase small subunit: XU06_11520.
3. 2-Methylmaleate <=> D-erythro-3-Methylmalate. 2-Methylmaleate + H2O <=> D-erythro-3-Methylmalate (R03898, EC 4.2.1.35). Catalysed by 3-isopropylmalate/(R)-2-methylmalate dehydratase large subunit: XU06_11515; 3-isopropylmalate/(R)-2-methylmalate dehydratase small subunit: XU06_11520.
4. D-erythro-3-Methylmalate <=> 2-Oxobutanoate. 2-Oxobutanoate + CO2 + NADH + H+ <=> D-erythro-3-Methylmalate + NAD+ (R00994, EC 1.1.1.85). Catalysed by 3-isopropylmalate dehydrogenase: XU06_11470, XU06_15550.

[Further reactions]
Pyruvate => Parapyruvate. Parapyruvate <=> 2 Pyruvate (R00008, EC 4.1.3.17). Catalysed by 4-hydroxy-4-methyl-2-oxoglutarate aldolase: XU06_01505.
Pyruvate => (S)-2-Acetolactate. (S)-2-Acetolactate + CO2 <=> 2 Pyruvate (R00226, EC 2.2.1.6). Catalysed by acetolactate synthase I/II/III large subunit: XU06_11450, XU06_25110, XU06_29445; acetolactate synthase I/III small subunit: XU06_11455.
Itaconate <=> Itaconyl-CoA. ATP + Itaconate + CoA <=> ADP + Orthophosphate + Itaconyl-CoA (R02404, EC 6.2.1.5). Catalysed by succinyl-CoA synthetase alpha subunit: XU06_20960; succinyl-CoA synthetase beta subunit: XU06_20965.
Itaconyl-CoA <=> Itaconate. Succinyl-CoA + Itaconate <=> Succinate + Itaconyl-CoA (R02407, EC 2.8.3.-). Catalysed by itaconate CoA-transferase: XU06_25065.
(S)-2-Methylmalate <=> (3S)-Citramalyl-CoA. Succinyl-CoA + (S)-2-Methylmalate <=> Succinate + (3S)-Citramalyl-CoA (R03154, EC 2.8.3.22). Catalysed by itaconate CoA-transferase: XU06_25065.

Name of this pathway: C5-Branched dibasic acid metabolism - Rhodococcus erythropolis BG43
KEGG pathway reb00660
Class: Metabolism > Carbohydrate metabolism
